SRR9220208.asm1 (Gibbons-Lab/2021_microbiome_course_data): Transport, ABC system
Organism: an organism or community that the file does not name
7 reactions and 11 genes.
The model file names no subsystems; reactions are grouped by the subsystem or pathway that their identifiers have in BiGG, VMH, KEGG or MetaCyc, so a group may be only a fragment of its pathway.

- 4-Aminobutanoate [periplasm] + ATP [cytosol] + H2O [cytosol] => 4-Aminobutanoate [cytosol] + ADP [cytosol] + H+ [cytosol] + Phosphate [cytosol]. GABA transport via ABC system  periplasm, encoded by k141_82_160.
- L-alanine-L-glutamate [periplasm] + ATP [cytosol] + H2O [cytosol] => L-alanine-L-glutamate [cytosol] + ADP [cytosol] + H+ [cytosol] + Phosphate [cytosol]. L Alaninylglutamate  LalaLglu  transport via ABC system  periplasm, encoded by k141_91_100 and k141_91_101 and k141_91_98 and k141_91_99.
- ATP [cytosol] + L-Carnosine [periplasm] + H2O [cytosol] => ADP [cytosol] + L-Carnosine [cytosol] + H+ [cytosol] + Phosphate [cytosol]. Carnosine transport via ABC system  periplasm, encoded by k141_91_100 and k141_91_101 and k141_91_98 and k141_91_99.
- ATP [cytosol] + Glycylglycine [periplasm] + H2O [cytosol] => ADP [cytosol] + Glycylglycine [cytosol] + H+ [cytosol] + Phosphate [cytosol]. L Glycinilglycine  Gly Gly  transport via ABC system  periplasm, encoded by k141_91_100 and k141_91_101 and k141_91_98 and k141_91_99.
- ATP [cytosol] + H2O [cytosol] + Phenylacetaldehyde [periplasm] => ADP [cytosol] + H+ [cytosol] + Phenylacetaldehyde [cytosol] + Phosphate [cytosol]. Phenylacetaldehyde transport via ABC system  periplasm, encoded by k141_44_32.
- ATP [cytosol] + H2O [cytosol] + Phenethylamine [periplasm] => ADP [cytosol] + H+ [cytosol] + Phenethylamine [cytosol] + Phosphate [cytosol]. Phenyl ethylamine transport via ABC system  periplasm, encoded by k141_44_32.
- ATP [cytosol] + H2O [cytosol] + Urea [periplasm] => ADP [cytosol] + H+ [cytosol] + Phosphate [cytosol] + Urea [cytosol]. Urea transport via ABC system (periplasm), encoded by (k141_29_30 and k141_86_16 and k141_86_18) or (k141_53_14 and k141_86_15 and k141_86_18).

Genes: k141_82_160, k141_91_100, k141_91_101, k141_91_98, k141_91_99, k141_44_32, k141_29_30, k141_86_16, k141_86_18, k141_53_14, k141_86_15